Fatty acid elongation in Ligilactobacillus agilis
Subsystem of Lactobacillus agilis strain UMNLA5 (Tjmoutinho/Lactobacillus), a genome-scale metabolic model of Ligilactobacillus agilis. It holds 7 reactions and 2 genes.
The model file names no subsystems; reactions are grouped by the subsystem or pathway that their identifiers have in BiGG, VMH, KEGG or MetaCyc, so a group may be only a fragment of its pathway.

1. Hexanoyl-CoA:acetyl-CoA C-acyltransferase, EC 2.3.1.16
   Acetyl-CoA + Hexanoyl-CoA <-> CoA + 3-Oxooctanoyl-CoA  (cytosol)
   Genes: 1601_._16_._peg_._1699

2. Octanoyl-CoA:acetyl-CoA C-acyltransferase, EC 2.3.1.16
   Acetyl-CoA + Octanoyl-CoA <-> CoA + 3-Oxodecanoyl-CoA  (cytosol)
   Genes: 1601_._16_._peg_._1699

3. myristoyl-CoA:acetylCoA C-myristoyltransferase, EC 2.3.1.155, 2.3.1.16
   Acetyl-CoA + Myristoyl-CoA <-> CoA + 3-Oxopalmitoyl-CoA  (cytosol)
   Genes: 1601_._16_._peg_._1699

4. Decanoyl-CoA:acetyl-CoA C-acyltransferase, EC 2.3.1.16
   Acetyl-CoA + Decanoyl-CoA <-> CoA + 3-Oxododecanoyl-CoA  (cytosol)
   Genes: 1601_._16_._peg_._1699

5. Palmitoyl-CoA hydrolase, EC 3.1.2.2, 3.1.2.22
   H2O + Palmitoyl-CoA <-> CoA + H+ + Palmitate  (cytosol)
   Genes: 1601_._16_._peg_._91

6. butanoyl-CoA:acetyl-CoA C-butanoyltransferase, EC 2.3.1.16, 2.3.1.9
   Acetyl-CoA + Butyryl-CoA <-> CoA + 3-Oxohexanoyl-CoA  (cytosol)
   Genes: 1601_._16_._peg_._1699 or 1601_._16_._peg_._1699

7. Lauroyl-CoA:acetyl-CoA C-acyltransferase, EC 2.3.1.16
   Acetyl-CoA + Lauroyl-CoA <-> CoA + 3-Oxotetradecanoyl-CoA  (cytosol)
   Genes: 1601_._16_._peg_._1699